Lactobacillus casei 12A (Tjmoutinho/Lactobacillus): Purine metabolism
Organism: Lacticaseibacillus casei 12A
52 reactions and 39 genes.
The model file names no subsystems; reactions are grouped by the subsystem or pathway that their identifiers have in BiGG, VMH, KEGG or MetaCyc, so a group may be only a fragment of its pathway.

reaction | equation | compartment | EC | gene rule | PMID
ATP phosphohydrolase (protein-secreting) | H2O + ATP => ADP + Phosphate + H+ | cytosol | 3.6.1.15, 3.6.1.3, 3.6.1.5 | 1051650_._4_._peg_._1767 or 1051650_._4_._peg_._2531 | -
guanosine-3',5'-bis(diphosphate) 3'-diphosphohydrolase | H2O + Guanosine 3',5'-bis(diphosphate) => PPi + GDP | cytosol | 3.1.7.2 | 1051650_._4_._peg_._1484 | -
ATP:AMP phosphotransferase | ATP + AMP + H+ <=> 2 ADP | cytosol | 2.7.4.3 | 1051650_._4_._peg_._2397 | -
2'-Deoxyguanosine 5'-triphosphate:oxydized-thioredoxin 2'-oxidoreductase | GTP + trdrd => H2O + dGTP + trdox | cytosol | 1.17.4.2 | 1051650_._4_._peg_._95 | -
ATP:dGDP phosphotransferase | ATP + dGDP <=> ADP + dGTP | cytosol | 2.7.4.6 | 1051650_._4_._peg_._623 | -
ATP:deoxyguanosine 5'-phosphotransferase | ATP + Deoxyguanosine <=> ADP + H+ + dGMP | cytosol | 2.7.1.113 | (1051650_._4_._peg_._1156 and 1051650_._4_._peg_._1156) or 1051650_._4_._peg_._1156 | -
ATP:(d)GMP phosphotransferase | ATP + H+ + dGMP <=> ADP + dGDP | cytosol | 2.7.4.12, 2.7.4.8 | 1051650_._4_._peg_._986 or 1051650_._4_._peg_._986 | -
5-phosphoribosylamine:diphosphate phospho-alpha-D-ribosyltransferase (glutamate-amidating) | H2O + L-Glutamine + PRPP => PPi + L-Glutamate + H+ + 5-Phosphoribosylamine | cytosol | 2.4.2.14 | 1051650_._4_._peg_._1617 or 1051650_._4_._peg_._49 | -
5-Phospho-D-ribosylamine:glycine ligase (ADP-forming) | ATP + Glycine + 5-Phosphoribosylamine => ADP + Phosphate + H+ + GAR | cytosol | 6.3.4.13 | 1051650_._4_._peg_._1613 | -
10-Formyltetrahydrofolate:5'-phosphoribosylglycinamide formyltransferase | 10-Formyltetrahydrofolate + GAR <=> H+ + Tetrahydrofolate + N-Formyl-GAR | cytosol | 2.1.2.2 | 1051650_._4_._peg_._1615 or 1051650_._4_._peg_._1615 | -
10-Formyltetrahydrofolate:5'-phosphoribosyl-5-amino-4-imidazolecarboxamide formyltransferase | 10-Formyltetrahydrofolate + AICAR <=> Tetrahydrofolate + FAICAR | cytosol | 2.1.2.3 | 1051650_._4_._peg_._1614 and 1051650_._4_._peg_._1614 | -
IMP 1,2-hydrolase (decyclizing) | H2O + IMP <=> FAICAR | cytosol | 2.1.2.3, 3.5.4.10 | 1051650_._4_._peg_._1614 and 1051650_._4_._peg_._1614 | -
5'-Phosphoribosylformylglycinamide:L-glutamine amido-ligase (ADP-forming) | H2O + ATP + L-Glutamine + N-Formyl-GAR => ADP + Phosphate + L-Glutamate + H+ + 5'-Phosphoribosylformylglycinamidine | cytosol | 6.3.5.3 | 1051650_._4_._peg_._1618 and 1051650_._4_._peg_._1619 and 1051650_._4_._peg_._1620 | -
2-(Formamido)-N1-(5-phosphoribosyl)acetamidine cyclo-ligase (ADP-forming) | ATP + 5'-Phosphoribosylformylglycinamidine <=> ADP + Phosphate + H+ + AIR | cytosol | 6.3.3.1 | 1051650_._4_._peg_._1616 or 1051650_._4_._peg_._1616 | -
ATP:GDP phosphotransferase | ATP + GDP <=> ADP + GTP | cytosol | 2.7.4.6 | 1051650_._4_._peg_._623 | -
guanosine:phosphate alpha-D-ribosyltransferase | Phosphate + Guanosine <=> Guanine + Ribose 1-phosphate | cytosol | 2.4.2.1, 2.4.2.15 | 1051650_._4_._peg_._250 | -
GMP:diphosphate 5-phospho-alpha-D-ribosyltransferase | PRPP + Guanine => PPi + H+ + GMP | cytosol | 2.4.2.22, 2.4.2.7, 2.4.2.8 | 1051650_._4_._peg_._2438 | -
inosine-5'-phosphate:NADP+ oxidoreductase (aminating) | NADPH + 2 H+ + GMP => NADP + NH3 + IMP | cytosol | 1.6.6.8, 1.7.1.7 | 1051650_._4_._peg_._733 | -
IMP:L-aspartate ligase (GDP-forming) | GTP + L-Aspartate + IMP => Phosphate + GDP + 2 H+ + Adenylosuccinate | cytosol | 6.3.4.4 | 1051650_._4_._peg_._84 | -
N6-(1,2-dicarboxyethyl)AMP AMP-lyase (fumarate-forming) | Adenylosuccinate <=> AMP + Fumarate | cytosol | 4.3.2.2 | 1051650_._4_._peg_._1865 or 1051650_._4_._peg_._1865 | -
1-(5'-Phosphoribosyl)-5-amino-4-(N-succinocarboxamide)-imidazole AMP-lyase | SAICAR <=> H+ + Fumarate + AICAR | cytosol | 4.3.2.2 | 1051650_._4_._peg_._1865 or 1051650_._4_._peg_._1865 | -
IMP:NAD+ oxidoreductase | H2O + NAD + IMP <=> NADH + H+ + XMP | cytosol | 1.1.1.205 | 1051650_._4_._peg_._193 | -
ATP:GMP phosphotransferase | ATP + H+ + GMP <=> ADP + GDP | cytosol | 2.7.4.8 | 1051650_._4_._peg_._986 or 1051650_._4_._peg_._986 | -
Deoxyguanosine:orthophosphate ribosyltransferase | Phosphate + Deoxyguanosine <=> Guanine + deoxyribose-1-phosphate | cytosol | 2.4.2.1, 2.4.2.4 | 1051650_._4_._peg_._250 | -
Guanine aminohydrolase | H2O + H+ + Guanine => NH3 + XAN | cytosol | 3.5.4.3 | 1051650_._4_._peg_._1087 or 1051650_._4_._peg_._2129 | -
XMP:pyrophosphate phosphoribosyltransferase | PRPP + XAN => PPi + H+ + XMP | cytosol | 2.4.2.22, 2.4.2.8 | 1051650_._4_._peg_._2438 or 1051650_._4_._peg_._1868 | -
Xanthosine:orthophosphate ribosyltransferase | Phosphate + Xanthosine <=> XAN + Ribose 1-phosphate | cytosol | 2.4.2.-, 2.4.2.1 | 1051650_._4_._peg_._250 | -
inosine:phosphate alpha-D-ribosyltransferase | Phosphate + Inosine <=> HYXN + Ribose 1-phosphate | cytosol | 2.4.2.1, 2.4.2.15 | 1051650_._4_._peg_._250 | -
IMP:diphosphate phospho-D-ribosyltransferase | PRPP + HYXN => PPi + H+ + IMP | cytosol | 2.4.2.8 | 1051650_._4_._peg_._2438 | -
Deoxyinosine:orthophosphate ribosyltransferase | Phosphate + Deoxyinosine <=> HYXN + deoxyribose-1-phosphate | cytosol | 2.4.2.1, 2.4.2.4 | 1051650_._4_._peg_._250 | -
Deoxyadenosine:orthophosphate ribosyltransferase | Phosphate + Deoxyadenosine <=> Adenine + deoxyribose-1-phosphate | cytosol | 2.4.2.1 | 1051650_._4_._peg_._250 | -
AMP:diphosphate phospho-D-ribosyltransferase | PRPP + Adenine => PPi + AMP + H+ | cytosol | 2.4.2.7, 2.4.2.8 | 1051650_._4_._peg_._1503 | -
Adenosine:phosphate alpha-D-ribosyltransferase | Phosphate + Adenosine <=> Adenine + Ribose 1-phosphate | cytosol | 2.4.2.1 | 1051650_._4_._peg_._250 | -
urate-3-ribonucleoside:phosphate D-ribosyltransferase | Phosphate + Urate-3-ribonucleoside <=> Urate + Ribose 1-phosphate | cytosol | 2.4.2.16 | 1051650_._4_._peg_._2128 | -
1-(5-Phosphoribosyl)-5-amino-4-carboxyimidazole:L-aspartate ligase (ADP-forming) | ATP + L-Aspartate + 5'-Phosphoribosyl-4-carboxy-5-aminoimidazole => ADP + Phosphate + H+ + SAICAR | cytosol | 6.3.2.6 | 1051650_._4_._peg_._1621 or 1051650_._4_._peg_._1616 | -
ATP:IDP phosphotransferase | ATP + IDP <=> ADP + ITP | cytosol | 2.7.4.6 | 1051650_._4_._peg_._623 | -
ADPribose ribophosphohydrolase | H2O + ADPribose => AMP + 2 H+ + ribose-5-phosphate | cytosol | 3.6.1.-, 3.6.1.13, 3.6.1.21 | 1051650_._4_._peg_._1233 or 1051650_._4_._peg_._1386 | -
ATP:deoxyadenosine 5'-phosphotransferase | ATP + Deoxyadenosine <=> ADP + H+ + dAMP | cytosol | 2.7.1.76 | 1051650_._4_._peg_._1156 and 1051650_._4_._peg_._1156 | -
ATP:dAMP phosphotransferase | ATP + H+ + dAMP <=> ADP + dADP | cytosol | 2.7.4.11, 2.7.4.3 | 1051650_._4_._peg_._2397 | -
ATP:dADP phosphotransferase | ATP + dADP <=> ADP + dATP | cytosol | 2.7.4.6 | 1051650_._4_._peg_._623 | -
2'-Deoxyadenosine 5'-diphosphate:oxidized-thioredoxin 2'-oxidoreductase | ADP + trdrd => H2O + dADP + trdox | cytosol | 1.17.4.1 | 1051650_._4_._peg_._1419 and 1051650_._4_._peg_._1420 and 1051650_._4_._peg_._632 | -
ATP:GTP 3'-diphosphotransferase | ATP + GTP <=> AMP + 2 H+ + Guanosine 5'-triphosphate,3'-diphosphate | cytosol | 2.7.6.5 | 1051650_._4_._peg_._1484 or 1051650_._4_._peg_._724 | -
ATP diphosphate-lyase (cyclizing; 3',5'-cyclic-AMP-forming) | ATP => PPi + H+ + cAMP | cytosol | 4.6.1.1 | 1051650_._4_._peg_._723 or 1051650_._4_._peg_._723 | -
2',3'-Cyclic AMP 3'-nucleotidohydrolase | H2O + 2',3'-Cyclic AMP => H+ + 3'-AMP | cytosol | 3.1.4.16 | 1051650_._4_._peg_._1299 | -
2',3'-Cyclic GMP 3'-nucleotidohydrolase | H2O + 2',3'-Cyclic GMP => H+ + Gp | cytosol | 3.1.4.16 | 1051650_._4_._peg_._1299 | -
ATP:adenosine 5'-phosphotransferase | ATP + Adenosine <=> ADP + AMP + H+ | cytosol | 2.7.1.20, 2.7.1.74 | 1051650_._4_._peg_._1571 | -
2'-Deoxyguanosine 5'-diphosphate:oxidized-thioredoxin 2'-oxidoreductase | GDP + trdrd => H2O + dGDP + trdox | cytosol | 1.17.4.1 | 1051650_._4_._peg_._1419 and 1051650_._4_._peg_._1420 and 1051650_._4_._peg_._632 | -
5-Hydroxyisourate amidohydrolase | H2O + 5-Hydroxyisourate => H+ + 5-Hydroxy-2-oxo-4-ureido-2,5-dihydro-1H-imidazole-5-carboxylate | cytosol | 3.5.2.17 | 1051650_._4_._peg_._1404 | -
rxn04457 | 5-Hydroxy-2-oxo-4-ureido-2,5-dihydro-1H-imidazole-5-carboxylate => CO2 + (R)-Allantoin | cytosol | - | - | -
Deoxyadenosine aminohydrolase | H2O + H+ + Deoxyadenosine => NH3 + Deoxyinosine | cytosol | 3.5.4.4 | 1051650_._4_._peg_._2129 | -
Adenosine aminohydrolase | H2O + H+ + Adenosine => NH3 + Inosine | cytosol | 3.5.4.4 | 1051650_._4_._peg_._2129 | -
2'-Deoxyadenosine 5'-triphosphate:oxydized-thioredoxin 2'-oxidoreductase | ATP + trdrd => H2O + dATP + trdox | cytosol | 1.17.4.2 | 1051650_._4_._peg_._95 | -

Genes: 1051650_._4_._peg_._2438, 1051650_._4_._peg_._1767, 1051650_._4_._peg_._2531, 1051650_._4_._peg_._250, 1051650_._4_._peg_._1865, 1051650_._4_._peg_._1484, 1051650_._4_._peg_._733, 1051650_._4_._peg_._2397, 1051650_._4_._peg_._95, 1051650_._4_._peg_._1156, 1051650_._4_._peg_._1503, 1051650_._4_._peg_._1617, 1051650_._4_._peg_._49, 1051650_._4_._peg_._623, 1051650_._4_._peg_._84, 1051650_._4_._peg_._986, 1051650_._4_._peg_._1621, 1051650_._4_._peg_._1616, 1051650_._4_._peg_._1868, 1051650_._4_._peg_._1614, 1051650_._4_._peg_._1233, 1051650_._4_._peg_._1386, 1051650_._4_._peg_._1613, 1051650_._4_._peg_._2128, 1051650_._4_._peg_._1419, 1051650_._4_._peg_._1420, 1051650_._4_._peg_._632, 1051650_._4_._peg_._724, 1051650_._4_._peg_._723, 1051650_._4_._peg_._1299, 1051650_._4_._peg_._193, 1051650_._4_._peg_._1618, 1051650_._4_._peg_._1619, 1051650_._4_._peg_._1620, 1051650_._4_._peg_._1571, 1051650_._4_._peg_._1404, 1051650_._4_._peg_._1087, 1051650_._4_._peg_._2129, 1051650_._4_._peg_._1615